One subsystem of Serinicoccus-marinus (paromita98/RECONSTRUCTION-OF-GENOME-SCALE-METABOLIC-MODEL), a genome-scale metabolic model of Serinicoccus marinus: 5 reactions.

1. carotenoid beta-end group lyase (decyclizing), EC 5.5.1.19
   Lycopene → gamma-Carotene  (cytosol)
   KEGG R05341; MetaNetX MNXR101031

2. carotenoid beta-end group lyase (decyclizing), EC 5.5.1.19
   gamma-Carotene → beta-Carotene  (cytosol)
   KEGG R03824; MetaNetX MNXR100063

3. carotenoid beta-end group lyase (decyclizing), EC 5.5.1.19
   delta-Carotene → alpha-Carotene  (cytosol)
   KEGG R06962; MetaNetX MNXR101028

4. carotenoid beta-end group lyase (decyclizing), EC 5.5.1.19
   Neurosporene → beta-Zeacarotene  (cytosol)
   KEGG R04801; MetaNetX MNXR109126

5. carotenoid beta-end group lyase (decyclizing), EC 5.5.1.19
   beta-Zeacarotene → 7,8-Dihydro-beta-carotene  (cytosol)
   KEGG R07856; MetaNetX MNXR111439

Subsystem: myxol-2' fucoside biosynthesis